One subsystem of AGORA2 Helicobacter pylori Puno120, a genome-scale metabolic model of Helicobacter pylori Puno120, version 2.01: 15 reactions and 8 genes.
Reactions are grouped by the subsystem they have in other AGORA2 strains.

reaction | equation | compartment | EC | gene rule | PMID
(S)-2-Aceto-2-hydroxybutanoate isomerase | (S)-2-Aceto-2-hydroxybutanoate <-> (R)-3-Hydroxy-3-methyl-2-oxopentanoate | cytoplasm | 1.1.1.86, 5.4.99.3 | WP_001207781.1 or HPPN120_RS01630 or WP_001207781.1 or HPPN120_RS01630 | -
(R)-2,3-Dihydroxy-3-methylpentanoate:NADP+ oxidoreductase | (R)-2,3-Dihydroxy-3-methylpentanoate + NADP+ <-> (R)-3-Hydroxy-3-methyl-2-oxopentanoate + H+ + NADPH | cytoplasm | 1.1.1.86 | WP_001207781.1 or HPPN120_RS01630 or WP_001207781.1 or HPPN120_RS01630 | -
acetolactate synthase | H+ + 2 Pyruvate -> (S)-2-Acetolactate + CO2 | cytoplasm | 2.2.1.6 | WP_000754413.1 | -
(S)-2-Acetolactate isomerase | (S)-2-Acetolactate <-> 2-Oxo-3-hydroxyisovalerate | cytoplasm | 5.4.99.3, 1.1.1.86 | 1055528.4.332.peg | -
ketol-acid reductoisomerase (2,3-dihydroxy-3-methylbutanoate) | (R)-2,3-Dihydroxy-3-methylbutanoate + NADP+ <-> 2-Oxo-3-hydroxyisovalerate + H+ + NADPH | cytoplasm | 1.1.1.86 | 1055528.4.332.peg | -
ketol-acid reductoisomerase (2,3-dihydroxy-3-methylbutanoate) | (R)-2,3-Dihydroxy-3-methylbutanoate + NADP+ <-> (S)-2-Acetolactate + H+ + NADPH | cytoplasm | 1.1.1.86 | 1055528.4.332.peg | -
pyruvatethiamin diphosphate acetaldehydetransferase | H+ + Pyruvate + Thiamine diphosphate -> CO2 + Hydroxy ethyl Thiamin diphosphate | cytoplasm | 2.2.1.6 | WP_000754413.1 | -
Isoleucine Transaminase | 2-Oxoglutarate + L-isoleucine <-> 3-methyl-2-oxopentanoate + L-glutamate | cytoplasm | 2.6.1.42 | 1055528.4.1428_18.peg | -
2-oxoisovalerate dehydrogenase (acylating; 3-methyl-2-oxopentanoate) | 3-methyl-2-oxopentanoate + CoA + NAD+ -> 2-methylbutanoyl-CoA(4-) + CO2 + NADH | cytoplasm | 1.2.1.25 | - | -
Leucine Transaminase | 2-Oxoglutarate + L-leucine <-> 4-methyl-2-oxopentanoate + L-glutamate | cytoplasm | 2.6.1.42, 2.6.1.6, 2.6.1.67 | 1055528.4.1428_18.peg | -
2-oxoisovalerate dehydrogenase (acylating; 4-methyl-2-oxopentaoate) | 4-methyl-2-oxopentanoate + CoA + NAD+ <-> CO2 + Isovaleryl-CoA + NADH | cytoplasm | 1.2.1.25 | - | -
Valine Transaminase | 2-Oxoglutarate + L-valine <-> 3-methyl-2-oxobutanoate + L-glutamate | cytoplasm | 2.6.1.42, 2.6.1.6 | 1055528.4.1428_18.peg | -
ketol-acid reductoisomerase (2-Acetolactate) | (S)-2-Aceto-2-hydroxybutanoate + H+ + NADPH <-> (R)-2,3-Dihydroxy-3-methylpentanoate + NADP+ | cytoplasm | 1.1.1.86 | 1055528.4.332.peg | -
2-Methylacetyl-CoA thiolase | 2-methylacetoacetyl-CoA(4-) + CoA -> Acetyl-CoA + Propanoyl-CoA | cytoplasm | 2.3.1.16 | HPPN120_RS03135 | -
3-oxoacid CoA-transferase (Succinyl-CoA: acetoacetate) | Acetoacetate + Succinyl-CoA <-> Acetoacetyl-CoA + Succinate | cytoplasm | 2.8.3.5 | HPPN120_RS03125 or HPPN120_RS03130 | -

Subsystem: Valine, leucine, and isoleucine metabolism